One subsystem of Path2Models BMID000000142085, a genome-scale metabolic model of Salmonella enterica subsp. enterica serovar Heidelberg str. B182: 29 reactions and 30 genes.
The model assigns no subsystems; reactions are grouped by the KEGG pathway of their KEGG reaction, so a group may be only a fragment of its pathway. Arrows are two-way because the pipeline did not curate directions.

1. L-aspartate:oxygen oxidoreductase, EC 1.4.3.16
   H(+) + hydrogen peroxide + Iminoaspartate <=> dioxygen + L-aspartate(1-)  (intracellular)
   Genes: SU5_03184 or MetaCyc_GH9O_334_MONOMER

2. L-aspartate:NADP+ oxidoreductase (deaminating), EC 1.4.1.21
   H(+) + H(+) + Iminoaspartate + NADPH <=> L-aspartate(1-) + NADP(+)  (intracellular)
   Genes: SU5_03184

3. L-aspartate:NAD+ oxidoreductase (deaminating), EC 1.4.1.21
   H(+) + H(+) + NADH(2-) + Iminoaspartate <=> L-aspartate(1-) + NAD(+)  (intracellular)
   Genes: SU5_03184

4. NAD+ phosphohydrolase, EC 3.6.1.22, 3.6.1.9, 6.5.1.2
   H2O + NAD(+) <=> 2 H(+) + AMP + beta-nicotinamide D-ribonucleotide  (intracellular)
   Genes: SU5_0245 or MetaCyc_GH9O_5145_MONOMER

5. ATP:nicotinamide-nucleotide adenylyltransferase, EC 2.7.7.1, 2.7.7.18
   H(+) + ATP + beta-nicotinamide D-ribonucleotide <=> diphosphate(3-) + NAD(+)  (intracellular)
   Genes: SU5_01336 or MetaCyc_GH9O_5747_MONOMER

6. ATP:NAD+ 2'-phosphotransferase, EC 2.7.1.23
   H(+) + NADP(+) + ADP <=> ATP + NAD(+)  (intracellular)
   Genes: SU5_03218 or SU5_02089 or SU5_02090 or SU5_0217

7. NADPH:NAD+ oxidoreductase, EC 1.6.1.1, 1.6.1.2
   NADPH + NAD(+) <=> NADH(2-) + NADP(+)  (intracellular)
   Genes: SU5_0217 or SU5_02089 or SU5_02090 or SU5_03218 or MetaCyc_GH9O_1832_MONOMER or MetaCyc_GH9O_1833_MONOMER or MetaCyc_GH9O_5101_MONOMER

8. 6-hydroxy-3-succinoylpyridine hydrolase, EC 1.14.13.163, 3.7.1.-
   2 H(+) + 2 NADH(2-) + dioxygen + 4-(6-hydroxypyridin-3-yl)-4-oxobutanoate <=> 4-oxobutanoate + H2O + 2 NAD(+) + pyridine-2,5-diol  (intracellular)

9. 2,5-dihydroxypyridine:oxygen 5,6-oxidoreductase, EC 1.13.11.9
   H(+) + N-formylmaleamate <=> dioxygen + pyridine-2,5-diol  (intracellular)

10. NADP+ 2'-phosphohydrolase, EC 3.1.3.-
   H2O + NADP(+) <=> NAD(+) + phosphate  (intracellular)

11. Deamido-NAD+:L-glutamine amido-ligase (AMP-forming), EC 6.3.1.5, 6.3.5.1
   H2O + ATP + deamido-NAD(2-) + L-glutamine zwitterion <=> H(+) + diphosphate(3-) + AMP + NAD(+) + L-glutamate  (intracellular)
   Genes: MetaCyc_GH9O_2028_MONOMER

12. deamido-NAD+:ammonia ligase (AMP-forming), EC 6.3.1.5, 6.3.5.1
   H(+) + diphosphate(3-) + AMP + NAD(+) <=> NH4(+) + ATP + deamido-NAD(2-)  (intracellular)
   Genes: MetaCyc_GH9O_2028_MONOMER

13. Deamino-NAD+ nucleotidohydrolase, EC 3.6.1.22, 3.6.1.9
   H2O + deamido-NAD(2-) <=> 2 H(+) + AMP + nicotinate beta-D-ribonucleotide  (intracellular)
   Genes: SU5_0245

14. Nicotinate-nucleotide:pyrophosphate phosphoribosyltransferase (carboxylating), EC 2.4.2.19
   2 H(+) + 5-phosphoribosyl diphosphate + quinolinate(2-) <=> diphosphate(3-) + CO(2) + nicotinate beta-D-ribonucleotide  (intracellular)
   Genes: SU5_0780 or MetaCyc_GH9O_180_MONOMER

15. Nicotinate D-ribonucleotide phosphohydrolase, EC 3.1.3.5
   nicotinate beta-D-ribonucleotide + H2O <=> beta-D-ribosylnicotinate + phosphate  (intracellular)
   Genes: SU5_01188 or SU5_02925 or SU5_03408 or SU5_0598

16. Nicotinate D-ribonucleoside:orthophosphate ribosyltransferase, EC 2.4.2.1
   H(+) + nicotinate + alpha-D-ribose 1-phosphate(2-) <=> beta-D-ribosylnicotinate + phosphate  (intracellular)
   Genes: SU5_0608

17. ATP:nicotinamide-nucleotide adenylyltransferase, EC 2.7.7.1, 2.7.7.18
   H(+) + nicotinate beta-D-ribonucleotide + ATP <=> diphosphate(3-) + deamido-NAD(2-)  (intracellular)
   Genes: SU5_01336 or MetaCyc_GH9O_2898_MONOMER

18. Nicotinate D-ribonucleotide:diphosphate phosphoribosyltransferase, EC 2.4.2.11
   H(+) + nicotinate + 5-phosphoribosyl diphosphate <=> diphosphate(3-) + nicotinate beta-D-ribonucleotide  (intracellular)
   Genes: SU5_01633 or MetaCyc_GH9O_2500_MONOMER

19. Nicotinamide-D-ribonucleotide amidohydrolase, EC 3.5.1.42
   H2O + beta-nicotinamide D-ribonucleotide <=> NH4(+) + nicotinate beta-D-ribonucleotide  (intracellular)
   Genes: MetaCyc_GH9O_3510_MONOMER

20. Nicotinamide amidohydrolase, EC 3.5.1.19
   H2O + nicotinamide <=> NH4(+) + nicotinate  (intracellular)
   Genes: SU5_01912 or MetaCyc_GH9O_2048_MONOMER

21. maleamate amidohydrolase, EC 3.5.1.107
   H2O + maleamate <=> maleate(2-) + NH4(+)  (intracellular)

22. Maleate cis-trans-isomerase, EC 5.2.1.1
   fumarate(2-) <=> maleate(2-)  (intracellular)

23. NAD nucleosidase, mitochondrial, EC 3.2.2.5, 3.2.2.6, 3.5.1.-
   H2O + NAD(+) <=> H(+) + nicotinamide + ADP-D-ribose  (intracellular)

24. N-Ribosylnicotinamide:orthophosphate ribosyltransferase, EC 2.4.2.1
   H(+) + nicotinamide + alpha-D-ribose 1-phosphate(2-) <=> beta-nicotinamide D-riboside + phosphate  (intracellular)
   Genes: SU5_0608

25. Nicotinamide ribonucleotide phosphohydrolase, EC 3.1.3.5
   H2O + beta-nicotinamide D-ribonucleotide <=> beta-nicotinamide D-riboside + phosphate  (intracellular)
   Genes: SU5_01188 or SU5_02925 or SU5_03408 or SU5_0598 or MetaCyc_GH9O_3066_MONOMER

26. ATP:N-ribosylnicotinamide 5'-phosphotransferase, EC 2.7.1.22
   H(+) + beta-nicotinamide D-ribonucleotide + ADP <=> beta-nicotinamide D-riboside + ATP  (intracellular)
   Genes: MetaCyc_GH9O_5747_MONOMER

27. Nicotinamide D-ribonucleotide phosphoribohydrolase, EC 3.2.2.14
   H2O + beta-nicotinamide D-ribonucleotide <=> H(+) + nicotinamide + D-ribose 5-phosphate  (intracellular)

28. glycerone phosphate:iminosuccinate alkyltransferase (cyclizing), EC 2.5.1.72
   Iminoaspartate + glycerone phosphate <=> 2 H2O + quinolinate(2-) + phosphate  (intracellular)
   Genes: SU5_01428 or MetaCyc_GH9O_2765_MONOMER

29. N-formylmaleamic acid amidohydrolase, EC 3.5.1.106
   H2O + N-formylmaleamate <=> H(+) + formate + maleamate  (intracellular)

Subsystem: Nicotinate and nicotinamide metabolism